One subsystem of Path2Models BMID000000141182, a genome-scale metabolic model of Sphaerochaeta pleomorpha (strain ATCC BAA-1885 / DSM 22778 / Grapes): 2 reactions and 5 genes.
The model assigns no subsystems; reactions are grouped by the KEGG pathway of their KEGG reaction, so a group may be only a fragment of its pathway. Arrows are two-way because the pipeline did not curate directions.

- CoA + 3-oxohexanoyl-CoA <-> acetyl-CoA(4-) + butanoyl-CoA in the intracellular. butanoyl-CoA:acetyl-CoA C-butanoyltransferase (EC 2.3.1.155, 2.3.1.16, 2.3.1.9), encoded by SpiGrapes_0204. KEGG R01177.
- H2O + palmitoyl-CoA <-> H(+) + palmitate + CoA in the intracellular. Palmitoyl-CoA hydrolase (EC 3.1.2.2, 3.1.2.22), encoded by SpiGrapes_1162 or SpiGrapes_3244 or SpiGrapes_3259 or SpiGrapes_3262. KEGG R01274.

Subsystem: Fatty acid elongation